Cardiolipin Biosynthesis CL(14:0/a-21:0/a-25:0/a-25:0) (PW204624)

Organism: Homo sapiens
Category: Metabolic

Summary:
Cardiolipin (CL) is an important component of the inner mitochondrial membrane where it constitutes about 20% of the total lipid composition. It is essential for the optimal function of numerous enzymes that are involved in mitochondrial energy metabolism (Wikipedia). Cardiolipin biosynthesis occurs mainly in the mitochondria, but there also exists an alternative synthesis route for CDP-diacylglycerol that takes place in the endoplasmic reticulum. This second route may supplement this pathway. All membrane-localized enzymes are coloured dark green in the image. First, dihydroxyacetone phosphate (or glycerone phosphate) from glycolysis is used by the cytosolic enzyme glycerol-3-phosphate dehydrogenase [NAD(+)] to synthesize sn-glycerol 3-phosphate. Second, the mitochondrial outer membrane enzyme glycerol-3-phosphate acyltransferase esterifies an acyl-group to the sn-1 position of sn-glycerol 3-phosphate to form 1-acyl-sn-glycerol 3-phosphate (lysophosphatidic acid or LPA). Third, the enzyme 1-acyl-sn-glycerol-3-phosphate acyltransferase converts LPA into phosphatidic acid (PA or 1,2-diacyl-sn-glycerol 3-phosphate) by esterifying an acyl-group to the sn-2 position of the glycerol backbone. PA is then transferred to the inner mitochondrial membrane to continue cardiolipin synthesis. Fourth, magnesium-dependent phosphatidate cytidylyltransferase catalyzes the conversion of PA into CDP-diacylglycerol. Fifth, CDP-diacylglycerol--glycerol-3-phosphate 3-phosphatidyltransferase synthesizes phosphatidylglycerophosphate (PGP). Sixth, phosphatidylglycerophosphatase and protein-tyrosine phosphatase dephosphorylates PGP to form phosphatidylglycerol (PG). Last, cardiolipin synthase catalyzes the synthesis of cardiolipin by transferring a phosphatidyl group from a second CDP-diacylglycerol to PG. It requires a divalent metal cation cofactor.

Proteins:
Glycerol-3-phosphate dehydrogenase [NAD(+)], cytoplasmic (GPD1, P21695); 1-Acyl-sn-glycerol-3-phosphate acyltransferase epsilon (AGPAT5, Q9NUQ2); Phosphatidate cytidylyltransferase 2 (CDS2, O95674); CDP-diacylglycerol--glycerol-3-phosphate 3-phosphatidyltransferase, mitochondrial (PGS1, Q32NB8); Phosphatidylglycerophosphatase and protein-tyrosine phosphatase 1 (PTPMT1, Q8WUK0); Cardiolipin synthase (CRLS1, Q9UJA2); Glycerol-3-phosphate acyltransferase

Genes in the diagram:
GPAM

Metabolites:
Anteisoheneicosanoyl-CoA; CDP-DG(a-25:0/a-25:0); Coenzyme A; Cytidine monophosphate; Cytidine triphosphate; Dihydroxyacetone phosphate; Glycerol 3-phosphate; Hydrogen Ion; LysoPA(14:0/0:0); NAD; NADH; PG(16:0/16:0); Phosphate; Pyrophosphate; Tetradecanoyl-CoA ; Water

Reactions among these elements:
1. Dihydroxyacetone phosphate + NADH => Glycerol 3-phosphate + NAD; catalysed by Glycerol-3-phosphate dehydrogenase [NAD(+)], cytoplasmic (GPD1)
2. Tetradecanoyl-CoA  + Glycerol 3-phosphate => Coenzyme A + LysoPA(14:0/0:0); catalysed by Glycerol-3-phosphate acyltransferase (GPAM), glycerol-3-phosphate acyltransferase

References:
PMID 16678169, PMID 21173190, PMID 22409430, PMID 18238778